Vitamin B6 metabolism in Ralstonia pickettii 12J
Subsystem of KBase model GCF_000020205.1, a genome-scale metabolic model of Ralstonia pickettii 12J. It holds 9 reactions and 8 genes.
The model file names no subsystems; reactions are grouped by the subsystem or pathway that their identifiers have in BiGG, VMH, KEGG or MetaCyc, so a group may be only a fragment of its pathway.

1. pyridoxine 5'-phosphate synthase (rxn04070_c0), EC 2.6.99.2
   1-deoxy-D-xylulose5-phosphate + 3-Amino-2-oxopropyl phosphate => 2 H2O + Phosphate + H+ + Pyridoxine phosphate  (cytosol)
   Genes: RPIC_RS04580

2. Pyridoxine 5-phosphate:oxygen oxidoreductase (deaminating) (rxn00209_c0), EC 1.4.3.5
   O2 + Pyridoxine phosphate => Pyridoxal phosphate + H2O2  (cytosol)
   Genes: RPIC_RS03510

3. D-erythrose 4-phosphate:NAD+ oxidoreductase (rxn01331_c0), EC 1.2.1.72
   H2O + NAD + D-Erythrose4-phosphate => NADH + 2 H+ + 4-Phosphoerythronate  (cytosol)
   Genes: RPIC_RS14715

4. Pyridoxamine-5'-phosphate:oxygen oxidoreductase (deaminating) (rxn00208_c0), EC 1.4.3.5
   H2O + O2 + Pyridoxamine phosphate => NH3 + Pyridoxal phosphate + H2O2  (cytosol)
   Genes: RPIC_RS03510

5. NAD-dependent threonine 4-phosphate dehydrogenase (rxn03951_c0), EC 1.1.1.262
   NAD + 4-(Phosphonooxy)-threonine <=> NADH + H+ + 2-Amino-3-oxo-4-phosphonooxybutyrate  (cytosol)
   Genes: RPIC_RS01930 and RPIC_RS02750

6. O-Phospho-4-hydroxy-L-threonine phospho-lyase (adding water) (rxn03446_c0), EC 4.2.3.1
   H2O + 4-(Phosphonooxy)-threonine => Phosphate + 4-Hydroxy-L-threonine  (cytosol)
   Genes: RPIC_RS05975

7. Pyridoxine:oxygen oxidoreductase (deaminating) (rxn01252_c0), EC 1.1.3.12, 1.4.3.5
   O2 + Pyridoxol => H2O2 + Pyridoxal  (cytosol)
   Genes: RPIC_RS17550

8. O-Phospho-4-hydroxy-L-threonine:2-oxoglutarate aminotransferase (rxn03445_c0), EC 2.6.1.52
   2-Oxoglutarate + 4-(Phosphonooxy)-threonine <=> L-Glutamate + 2-Oxo-3-hydroxy-4-phosphobutanoate  (cytosol)
   Genes: RPIC_RS03785

9. Pyridoxal 5-phosphate synthase (rxn05144_c0)
   L-Glutamine + Glyceraldehyde3-phosphate + D-Ribulose5-phosphate => 3 H2O + Phosphate + Pyridoxal phosphate + L-Glutamate + H+  (cytosol)

Genes: RPIC_RS04580, RPIC_RS14715, RPIC_RS03510, RPIC_RS01930, RPIC_RS02750, RPIC_RS05975, RPIC_RS17550, RPIC_RS03785